One subsystem of Lactobacillus reuteri strain 103o (Tjmoutinho/Lactobacillus), a genome-scale metabolic model of Limosilactobacillus reuteri: 19 reactions and 30 genes.
The model file names no subsystems; reactions are grouped by the subsystem or pathway that their identifiers have in BiGG, VMH, KEGG or MetaCyc, so a group may be only a fragment of its pathway.

- Oxaloacetate + ITP ⇌ CO2 + Phosphoenolpyruvate + IDP in the cytosol. ITP:oxaloacetate carboxy-lyase (adding ITP; phosphoenolpyruvate-forming) (EC 4.1.1.32), encoded by 1598_._346_._peg_._1828.
- ATP + Pyruvate ⇌ ADP + Phosphoenolpyruvate + H+ in the cytosol. ATP:pyruvate 2-O-phosphotransferase (EC 2.7.1.40), encoded by 1598_._346_._peg_._220.
- 2-Phospho-D-glycerate ⇌ H2O + Phosphoenolpyruvate in the cytosol. 2-phospho-D-glycerate hydro-lyase (phosphoenolpyruvate-forming) (EC 4.2.1.11), encoded by 1598_._346_._peg_._518 or 1598_._346_._peg_._1783.
- NAD + Phosphate + Glyceraldehyde3-phosphate ⇌ NADH + H+ + 1,3-Bisphospho-D-glycerate in the cytosol. D-Glyceraldehyde-3-phosphate:NAD+ oxidoreductase(phosphorylating) (EC 1.2.1.12, 1.2.1.59), encoded by 1598_._346_._peg_._521.
- ATP + 3-Phosphoglycerate ⇌ ADP + 1,3-Bisphospho-D-glycerate in the cytosol. ATP:3-phospho-D-glycerate 1-phosphotransferase (EC 2.7.2.3), encoded by 1598_._346_._peg_._520.
- H+ + 1,3-Bisphospho-D-glycerate ⇌ DPG in the cytosol. 3-phospho-D-glycerate 1,2-phosphomutase (EC 5.4.2.1, 5.4.2.4), encoded by 1598_._346_._peg_._534.
- Oxaloacetate + GTP → CO2 + GDP + Phosphoenolpyruvate in the cytosol. GTP:oxaloacetate carboxy-lyase (adding GTP;phosphoenolpyruvate-forming) (EC 4.1.1.32), encoded by 1598_._346_._peg_._1828.
- NAD + L-Lactate ⇌ NADH + Pyruvate + H+ in the cytosol. (S)-Lactate:NAD+ oxidoreductase (EC 1.1.1.27), encoded by (1598_._346_._peg_._1455 or 1598_._346_._peg_._1563 or 1598_._346_._peg_._469 or 1598_._346_._peg_._676 or 1598_._346_._peg_._820 or 1598_._346_._peg_._99) or (1598_._346_._peg_._1455 or 1598_._346_._peg_._1563 or 1598_._346_._peg_._469 or 1598_._346_._peg_._676 or 1598_._346_._peg_._820 or 1598_._346_._peg_._99).
- Pyruvate + TPP + H+ → CO2 + 2-Hydroxyethyl-ThPP in the cytosol. pyruvate:thiamin diphosphate acetaldehydetransferase (decarboxylating) (EC 1.2.4.1, 2.2.1.6, 4.1.1.1), encoded by 1598_._346_._peg_._1367 or (1598_._346_._peg_._495 and 1598_._346_._peg_._496).
- Lipoamide + 2-Hydroxyethyl-ThPP ⇌ TPP + S-Acetyldihydrolipoamide in the cytosol. 2-(alpha-Hydroxyethyl)thiamine diphosphate:lipoamide (EC 1.2.4.1), encoded by 1598_._346_._peg_._495 and 1598_._346_._peg_._496.
- Acetyl-CoA + Dihydrolipoamide ⇌ CoA + S-Acetyldihydrolipoamide in the cytosol. acetyl-CoA:enzyme N6-(dihydrolipoyl)lysine S-acetyltransferase (EC 2.3.1.12), encoded by 1598_._346_._peg_._494.
- Glyceraldehyde3-phosphate ⇌ Glycerone-phosphate in the cytosol. D-glyceraldehyde-3-phosphate aldose-ketose-isomerase (EC 5.3.1.1), encoded by 1598_._346_._peg_._1197 or 1598_._346_._peg_._2039 or 1598_._346_._peg_._519.
- 2-Phospho-D-glycerate ⇌ 3-Phosphoglycerate in the cytosol. 2-Phospho-D-glycerate 2,3-phosphomutase (EC 5.4.2.1, 5.4.2.11, 5.4.2.12), encoded by 1598_._346_._peg_._1353 or 1598_._346_._peg_._1681.
- NAD + Ethanol ⇌ NADH + H+ + Acetaldehyde in the cytosol. Ethanol:NAD+ oxidoreductase (EC 1.1.1.1, 1.1.1.71), encoded by (1598_._346_._peg_._132 or 1598_._346_._peg_._171 or 1598_._346_._peg_._861 or 1598_._346_._peg_._915) or (1598_._346_._peg_._132 or 1598_._346_._peg_._171 or 1598_._346_._peg_._861 or 1598_._346_._peg_._915).
- Glucose-1-phosphate ⇌ D-glucose-6-phosphate in the cytosol. alpha-D-Glucose 1-phosphate 1,6-phosphomutase (EC 5.4.2.2, 5.4.2.5), encoded by 1598_._346_._peg_._1773.
- D-glucose-6-phosphate ⇌ beta-D-Glucose 6-phosphate in the cytosol. alpha-D-Glucose 6-phosphate ketol-isomerase (EC 5.1.3.15, 5.3.1.9), encoded by 1598_._346_._peg_._579.
- beta-D-Glucose 6-phosphate ⇌ D-fructose-6-phosphate in the cytosol. beta-D-Glucose 6-phosphate ketol-isomerase (EC 5.3.1.9), encoded by 1598_._346_._peg_._579.
- ATP + beta-D-Glucose ⇌ ADP + H+ + beta-D-Glucose 6-phosphate in the cytosol. ATP:beta-D-glucose 6-phosphotransferase (EC 2.7.1.1, 2.7.1.2), encoded by 1598_._346_._peg_._31.
- D-Glucose ⇌ beta-D-Glucose in the cytosol. D-glucose 1-epimerase (EC 5.1.3.3), encoded by 1598_._346_._peg_._175.

Subsystem: Glycolysis / Gluconeogenesis